SRR9206196.asm1 (Gibbons-Lab/2021_microbiome_course_data): Alanine and Aspartate Metabolism
Organism: an organism or community that the file does not name
9 reactions and 10 genes.
The model file names no subsystems; reactions are grouped by the subsystem or pathway that their identifiers have in BiGG, VMH, KEGG or MetaCyc, so a group may be only a fragment of its pathway.

- L-Alanine <=> D-Alanine in the cytosol. Alanine racemase (EC 5.1.1.1), encoded by k141_317_40 or k141_324_167. Rhea 20249, 20250; KEGG R00401; MetaNetX MNXR95693.
- 2-Oxoglutarate + L-Alanine <=> L-Glutamate + Pyruvate in the cytosol. L-alanine transaminase (EC 2.6.1.2), encoded by k141_28_69. Rhea 19453, 19454; KEGG R00258; MetaNetX MNXR95698.
- 2-Oxoglutarate + L-Aspartate <=> L-Glutamate + Oxaloacetate in the cytosol. Aspartate transaminase (EC 2.6.1.1), encoded by k141_276_24 or k141_276_40 or k141_28_69. Rhea 21824, 21825; KEGG R00355; MetaNetX MNXR96079.
- L-Asparagine + H2O => L-Aspartate + Ammonium in the periplasm. L-asparaginase (EC 3.5.1.1, 3.5.1.38, 3.5.5.4), encoded by k141_271_116. Rhea 21016, 21017; KEGG R00485; MetaNetX MNXR96056.
- L-Asparagine + H2O => L-Aspartate + Ammonium in the cytosol. L-asparaginase (EC 3.5.1.1, 3.5.1.38, 3.5.5.4), encoded by k141_251_473 or k141_271_116. Rhea 21016, 21017; KEGG R00485; MetaNetX MNXR96056.
- L-Aspartate + ATP + L-Glutamine + H2O => AMP + L-Asparagine + L-Glutamate + H+ + Diphosphate in the cytosol. Asparagine synthase (glutamine-hydrolysing) (EC 6.3.5.4), encoded by k141_164_36 or k141_251_473. Rhea 12228, 12229; KEGG R00578; MetaNetX MNXR96059.
- L-Aspartate + ATP + Ammonium => AMP + L-Asparagine + H+ + Diphosphate in the cytosol. Asparagine synthetase (EC 6.3.1.1, 6.3.5.4), encoded by k141_164_36. Rhea 11372, 11373; KEGG R00483; MetaNetX MNXR96060.
- L-Aspartate + H2O + O2 => Hydrogen peroxide + Ammonium + Oxaloacetate in the cytosol. L-aspartate oxidase (EC 1.4.3.16, 1.4.3.2), encoded by k141_251_375. Rhea 19025, 19026; KEGG R00357; MetaNetX MNXR96088.
- L-Aspartate => Fumarate + Ammonium in the cytosol. L-aspartase (EC 4.3.1.1), encoded by k141_324_175. Rhea 16601, 16602; KEGG R00490; MetaNetX MNXR96099.